Achromobacter xylosoxidans GCA_001299095.1 (cristalzucsd/Achromobacter_xylosoxidans): Glycine and Serine Metabolism
Organism: Achromobacter xylosoxidans
18 reactions and 31 genes.
The model file names no subsystems; reactions are grouped by the subsystem or pathway that their identifiers have in BiGG, VMH, KEGG or MetaCyc, so a group may be only a fragment of its pathway.

1. L-threonine dehydrogenase, EC 1.1.1.103
   L-Threonine + Nicotinamide adenine dinucleotide → H+ + L-2-Amino-3-oxobutanoate + Nicotinamide adenine dinucleotide - reduced  (cytoplasm)
   Genes: G_CUI74109__46__1

2. Glycine C-acetyltransferase, EC 2.3.1.29, 2.3.1.37
   Acetyl-CoA + Glycine ⇌ L-2-Amino-3-oxobutanoate + Coenzyme A  (cytoplasm)
   Genes: G_CUJ33624__46__1

3. Glycerate kinase, EC 2.7.1.31, 2.7.1.165
   ATP + (R)-Glycerate → D-Glycerate 2-phosphate + H+ + ADP  (cytoplasm)
   Genes: G_CUI31072__46__1

4. (S)-alpha-hydroxyglutarate dehydrogenase, EC 1.1.1.272, 1.1.1.399
   Nicotinamide adenine dinucleotide + (S)-2-Hydroxyglutarate ⇌ 2-Oxoglutarate + H+ + Nicotinamide adenine dinucleotide - reduced  (cytoplasm)
   Genes: G_CUJ41069__46__1

5. (R)-alpha-hydroxyglutarate dehydrogenase
   Nicotinamide adenine dinucleotide + (R)-2-Hydroxyglutarate ⇌ 2-Oxoglutarate + H+ + Nicotinamide adenine dinucleotide - reduced  (cytoplasm)
   Genes: G_CUJ41069__46__1

6. Phospho-L-serine phosphatase (periplasmic), EC 3.1.3.3
   H2O + O-Phospho-L-serine → L-Serine + Phosphate  (periplasm)
   Genes: G_CUI31756__46__1 or G_CUI39904__46__1 or G_CUI98540__46__1

7. N-methyltryptophan oxidase, EC 1.5.3.2
   O2 + N-Methyltryptophan + H2O → Formaldehyde + L-Tryptophan + Hydrogen peroxide  (cytoplasm)
   Genes: G_CUI77074__46__1 or G_CUI77293__46__1 or G_CUI45880__46__1 or G_CUI55913__46__1

8. Phosphoglycerate dehydrogenase, EC 1.1.1.95
   3-Phospho-D-glycerate + Nicotinamide adenine dinucleotide → H+ + Nicotinamide adenine dinucleotide - reduced + 3-Phosphohydroxypyruvate  (cytoplasm)
   Genes: G_CUI77265__46__1 or G_CUJ38451__46__1 or G_CUJ41332__46__1 or G_CUJ41069__46__1 or G_CUI29418__46__1 or G_CUJ43943__46__1 or G_CUJ01212__46__1 or G_CUJ17995__46__1 or G_CUI90915__46__1 or G_CUI91967__46__1

9. Phosphoserine transaminase, EC 2.6.1.52
   L-Glutamate + 3-Phosphohydroxypyruvate → 2-Oxoglutarate + O-Phospho-L-serine  (cytoplasm)
   Genes: G_CUI44129__46__1

10. Phosphoserine phosphatase (L-serine), EC 3.1.3.3
   O-Phospho-L-serine + H2O → L-Serine + Phosphate  (cytoplasm)
   Genes: G_CUI31756__46__1 or G_CUI39904__46__1 or G_CUI98540__46__1

11. L-serine deaminase, EC 4.3.1.15, 4.3.1.19, 4.3.1.17
   L-Serine → Ammonium + Pyruvate  (cytoplasm)
   Genes: G_CUI38154__46__1 or G_CUI45708__46__1

12. Glycine hydroxymethyltransferase, reversible, EC 2.1.2.1
   L-Serine + 5,6,7,8-Tetrahydrofolate ⇌ 5,10-Methylenetetrahydrofolate + H2O + Glycine  (cytoplasm)
   Genes: G_CUI27185__46__1 or G_CUI27185__46__1

13. 4-hydroxy-L-threonine aldolase
   4-Hydroxy-L-threonine ⇌ Glycine + Glycolaldehyde  (cytoplasm)
   Genes: G_CUI41840__46__1

14. L-serine dehydrogenase, EC 1.1.1.276
   L-Serine + Nicotinamide adenine dinucleotide phosphate ⇌ H+ + 2-Aminomalonate semialdehyde + Nicotinamide adenine dinucleotide phosphate - reduced  (cytoplasm)
   Genes: G_CUI74752__46__1

15. D-serine dehydrogenase
   Nicotinamide adenine dinucleotide phosphate + D-Serine ⇌ H+ + 2-Aminomalonate semialdehyde + Nicotinamide adenine dinucleotide phosphate - reduced  (cytoplasm)
   Genes: G_CUJ37771__46__1

16. D-serine deaminase, EC 4.3.1.18
   D-Serine → Ammonium + Pyruvate  (cytoplasm)
   Genes: G_CUI37540__46__1

17. S-2-hydroxyglutarate oxidase
   O2 + (S)-2-Hydroxyglutarate → 2-Oxoglutarate + Hydrogen peroxide  (cytoplasm)
   Genes: G_CUI32257__46__1

18. Sarcosine oxidase, EC 1.5.3.1
   O2 + H2O + Sarcosine → Formaldehyde + Glycine + Hydrogen peroxide  (cytoplasm)
   Genes: G_CUI77090__46__1 or G_CUI77306__46__1

Genes: G_CUI38154__46__1, G_CUI45708__46__1, G_CUI74109__46__1, G_CUI27185__46__1, G_CUJ33624__46__1, G_CUI31072__46__1, G_CUI44129__46__1, G_CUI31756__46__1, G_CUI39904__46__1, G_CUI98540__46__1, G_CUJ41069__46__1, G_CUI77074__46__1, G_CUI77293__46__1, G_CUI45880__46__1, G_CUI55913__46__1, G_CUI77265__46__1, G_CUJ38451__46__1, G_CUJ41332__46__1, G_CUI29418__46__1, G_CUJ43943__46__1, G_CUJ01212__46__1, G_CUJ17995__46__1, G_CUI90915__46__1, G_CUI91967__46__1, G_CUI37540__46__1, G_CUI74752__46__1, G_CUI32257__46__1, G_CUI41840__46__1, G_CUI77090__46__1, G_CUI77306__46__1, G_CUJ37771__46__1